Metabolic pathways - Francisella philomiragia O#319-067 (part 2 of 5)
KEGG pathway fpx01100
Organism: Francisella philomiragia O#319-067 (Prokaryotes > Bacteria > other Gammaproteobacteria > Francisella)
The steps and any description are KEGG's general ones. This genome's genes are matched to them by orthology.

## Tryptophan biosynthesis, chorismate => tryptophan (module M00023, complete in this genome)
1) Chorismate <=> Anthranilate. Chorismate + Ammonia <=> Anthranilate + Pyruvate + H2O (R00985, EC 4.1.3.27). Catalysed by anthranilate synthase component I: trpE (KU46_499); anthranilate synthase component II: KU46_1505, KU46_500. Alternatively: Chorismate + L-Glutamine <=> Anthranilate + Pyruvate + L-Glutamate (R00986, EC 4.1.3.27). Catalysed by anthranilate synthase component I: trpE; anthranilate synthase component II: KU46_1505, KU46_500.
2) Anthranilate <=> N-(5-Phospho-D-ribosyl)anthranilate. N-(5-Phospho-D-ribosyl)anthranilate + Diphosphate <=> Anthranilate + 5-Phospho-alpha-D-ribose 1-diphosphate (R01073, EC 2.4.2.18). Catalysed by anthranilate phosphoribosyltransferase: trpD (KU46_501).
3) N-(5-Phospho-D-ribosyl)anthranilate <=> 1-(2-Carboxyphenylamino)-1-deoxy-D-ribulose 5-phosphate (R03509, EC 5.3.1.24). Catalysed by indole-3-glycerol phosphate synthase / phosphoribosylanthranilate isomerase: KU46_504.
4) 1-(2-Carboxyphenylamino)-1-deoxy-D-ribulose 5-phosphate <=> Indoleglycerol phosphate. 1-(2-Carboxyphenylamino)-1-deoxy-D-ribulose 5-phosphate <=> Indoleglycerol phosphate + CO2 + H2O (R03508, EC 4.1.1.48). Catalysed by indole-3-glycerol phosphate synthase / phosphoribosylanthranilate isomerase: KU46_504.
5) Indoleglycerol phosphate <=> L-Tryptophan. L-Serine + Indoleglycerol phosphate <=> L-Tryptophan + D-Glyceraldehyde 3-phosphate + H2O (R02722, EC 4.2.1.20). Catalysed by tryptophan synthase alpha chain: trpA (KU46_469); tryptophan synthase beta chain: trpB (KU46_467).

## Threonine biosynthesis, aspartate => homoserine => threonine (module M00018, complete in this genome)
1) L-Aspartate <=> 4-Phospho-L-aspartate. ATP + L-Aspartate <=> ADP + 4-Phospho-L-aspartate (R00480, EC 2.7.2.4). Catalysed by aspartate kinase: KU46_401, KU46_458; bifunctional aspartokinase / homoserine dehydrogenase 1: KU46_1064.
2) 4-Phospho-L-aspartate <=> L-Aspartate 4-semialdehyde. L-Aspartate 4-semialdehyde + Orthophosphate + NADP+ <=> 4-Phospho-L-aspartate + NADPH + H+ (R02291, EC 1.2.1.11). Catalysed by aspartate-semialdehyde dehydrogenase: asd (KU46_1063).
3) L-Aspartate 4-semialdehyde <=> L-Homoserine. L-Homoserine + NAD+ <=> L-Aspartate 4-semialdehyde + NADH + H+ (R01773, EC 1.1.1.3). Catalysed by bifunctional aspartokinase / homoserine dehydrogenase 1: KU46_1064. Alternatively: L-Homoserine + NADP+ <=> L-Aspartate 4-semialdehyde + NADPH + H+ (R01775, EC 1.1.1.3). Catalysed by bifunctional aspartokinase / homoserine dehydrogenase 1: KU46_1064.
4) L-Homoserine <=> O-Phospho-L-homoserine. ATP + L-Homoserine <=> ADP + O-Phospho-L-homoserine (R01771, EC 2.7.1.39). Catalysed by homoserine kinase: thrB (KU46_1065).
5) O-Phospho-L-homoserine <=> L-Threonine. O-Phospho-L-homoserine + H2O <=> L-Threonine + Orthophosphate (R01466, EC 4.2.3.1). Catalysed by threonine synthase: thrC (KU46_1066), thrC (KU46_1756).

## Pyrimidine deoxyribonucleotide biosynthesis, UDP => dTTP (module M00938, complete in this genome)
1) UDP <=> dUDP. Reaction R02018 (KU46_1681, KU46_1683), as in step 7 of module M00053.
2) dUDP <=> dUTP. Reaction R02331 (KU46_806), as in step 8 of module M00053.
3) dUTP <=> dUMP. dUTP + H2O <=> dUMP + Diphosphate (R02100, EC 3.6.1.23). Catalysed by dUTP diphosphatase: dut (KU46_761).
4) dUMP <=> dTMP. dUMP + 5,10-Methylenetetrahydrofolate <=> Dihydrofolate + dTMP (R02101, EC 2.1.1.45). Catalysed by thymidylate synthase: thyA (KU46_1876).
5) dTMP <=> dTDP. ATP + dTMP <=> ADP + dTDP (R02094, EC 2.7.4.9). Catalysed by dTMP kinase: tmk (KU46_304).
6) dTDP <=> dTTP. ATP + dTDP <=> ADP + dTTP (R02093, EC 2.7.4.6). Catalysed by nucleoside-diphosphate kinase: KU46_806.

## Guanine ribonucleotide biosynthesis, IMP => GDP,GTP (module M00050, complete in this genome)
1) IMP <=> Xanthosine 5'-phosphate. IMP + NAD+ + H2O <=> Xanthosine 5'-phosphate + NADH + H+ (R01130, EC 1.1.1.205). Catalysed by IMP dehydrogenase: guaB (KU46_1220).
2) Xanthosine 5'-phosphate <=> GMP. ATP + Xanthosine 5'-phosphate + Ammonia <=> AMP + Diphosphate + GMP (R01230, EC 6.3.5.2). Catalysed by GMP synthase (glutamine-hydrolysing): guaA (KU46_1580). Alternatively: ATP + Xanthosine 5'-phosphate + L-Glutamine + H2O <=> AMP + Diphosphate + GMP + L-Glutamate (R01231, EC 6.3.5.2). Catalysed by GMP synthase (glutamine-hydrolysing): guaA.
3) GMP <=> GDP. ATP + GMP <=> ADP + GDP (R00332, EC 2.7.4.8). Catalysed by guanylate kinase: gmk (KU46_1442).
4) GDP <=> GTP. ATP + GDP <=> ADP + GTP (R00330, EC 2.7.4.6). Catalysed by nucleoside-diphosphate kinase: KU46_806.

## Pyrimidine ribonucleotide biosynthesis, UMP => UDP/UTP,CDP/CTP (module M00052, complete in this genome)
1) UMP <=> UDP. ATP + UMP <=> ADP + UDP (R00158, EC 2.7.4.22). Catalysed by uridylate kinase: pyrH (KU46_757).
2) UDP <=> UTP. ATP + UDP <=> ADP + UTP (R00156, EC 2.7.4.6). Catalysed by nucleoside-diphosphate kinase: KU46_806.
3) UTP <=> CTP. ATP + UTP + Ammonia <=> ADP + Orthophosphate + CTP (R00571, EC 6.3.4.2). Catalysed by CTP synthase: pyrG (KU46_805). Alternatively: ATP + UTP + L-Glutamine + H2O <=> ADP + Orthophosphate + CTP + L-Glutamate (R00573, EC 6.3.4.2). Catalysed by CTP synthase: pyrG.
4) CTP <=> CDP. ATP + CDP <=> ADP + CTP (R00570, EC 2.7.4.6). Catalysed by nucleoside-diphosphate kinase: KU46_806.

## Pentose phosphate pathway, non-oxidative phase, fructose-6P => ribose-5P (module M00007, complete in this genome)
1) D-Fructose 6-phosphate + D-Glyceraldehyde 3-phosphate <=> D-Erythrose 4-phosphate + D-Xylulose 5-phosphate (R01067, EC 2.2.1.1). Catalysed by transketolase: tkt (KU46_1962).
2) D-Erythrose 4-phosphate + D-Fructose 6-phosphate <=> Sedoheptulose 7-phosphate + D-Glyceraldehyde 3-phosphate. Sedoheptulose 7-phosphate + D-Glyceraldehyde 3-phosphate <=> D-Erythrose 4-phosphate + D-Fructose 6-phosphate (R08575, EC 2.2.1.2). Catalysed by transaldolase: tal (KU46_1619).
3) Sedoheptulose 7-phosphate + D-Glyceraldehyde 3-phosphate <=> D-Ribose 5-phosphate + D-Xylulose 5-phosphate (R01641, EC 2.2.1.1). Catalysed by transketolase: tkt.
4) D-Xylulose 5-phosphate <=> D-Ribulose 5-phosphate. D-Ribulose 5-phosphate <=> D-Xylulose 5-phosphate (R01529, EC 5.1.3.1). Catalysed by ribulose-phosphate 3-epimerase: rpe (KU46_1841).
5) D-Ribulose 5-phosphate <=> D-Ribose 5-phosphate. D-Ribose 5-phosphate <=> D-Ribulose 5-phosphate (R01056, EC 5.3.1.6). Catalysed by ribose 5-phosphate isomerase A: rpiA (KU46_1278).

## Coenzyme A biosynthesis, pantothenate => CoA (module M00120, complete in this genome)
1) Pantothenate <=> D-4'-Phosphopantothenate. ATP + Pantothenate <=> ADP + D-4'-Phosphopantothenate (R03018, EC 2.7.1.33). Catalysed by type III pantothenate kinase: coaX (KU46_1984), coaX (KU46_309).
2) D-4'-Phosphopantothenate <=> (R)-4'-Phosphopantothenoyl-L-cysteine. CTP + D-4'-Phosphopantothenate + L-Cysteine <=> CMP + Diphosphate + (R)-4'-Phosphopantothenoyl-L-cysteine (R04231, EC 6.3.2.5). Catalysed by phosphopantothenoylcysteine decarboxylase / phosphopantothenate---cysteine ligase: coaBC (KU46_1385).
3) (R)-4'-Phosphopantothenoyl-L-cysteine <=> Pantetheine 4'-phosphate. (R)-4'-Phosphopantothenoyl-L-cysteine <=> Pantetheine 4'-phosphate + CO2 (R03269, EC 4.1.1.36). Catalysed by phosphopantothenoylcysteine decarboxylase / phosphopantothenate---cysteine ligase: coaBC.
4) Pantetheine 4'-phosphate <=> Dephospho-CoA. ATP + Pantetheine 4'-phosphate <=> Diphosphate + Dephospho-CoA (R03035, EC 2.7.7.3). Catalysed by pantetheine-phosphate adenylyltransferase: coaD (KU46_1258).
5) Dephospho-CoA <=> CoA. ATP + Dephospho-CoA <=> ADP + CoA (R00130, EC 2.7.1.24). Catalysed by dephospho-CoA kinase: coaE (KU46_169).

## Biotin biosynthesis, pimeloyl-ACP/CoA => biotin (module M00123, complete in this genome)
1) Pimeloyl-[acyl-carrier protein] <=> 8-Amino-7-oxononanoate. Pimeloyl-[acyl-carrier protein] + L-Alanine <=> 8-Amino-7-oxononanoate + Acyl-carrier protein + CO2 (R10124, EC 2.3.1.47). Catalysed by 8-amino-7-oxononanoate synthase: KU46_1495, KU46_166.
2) New starting compound: Pimeloyl-CoA <=> 8-Amino-7-oxononanoate. Pimeloyl-CoA + L-Alanine <=> 8-Amino-7-oxononanoate + CoA + CO2 (R03210, EC 2.3.1.47). Catalysed by 8-amino-7-oxononanoate synthase: KU46_1495, KU46_166.
3) 8-Amino-7-oxononanoate <=> 7,8-Diaminononanoate. S-Adenosyl-L-methionine + 8-Amino-7-oxononanoate <=> S-Adenosyl-4-methylthio-2-oxobutanoate + 7,8-Diaminononanoate (R03231, EC 2.6.1.62). Catalysed by adenosylmethionine---8-amino-7-oxononanoate aminotransferase: bioA (KU46_1497).
4) 7,8-Diaminononanoate <=> Dethiobiotin. ATP + 7,8-Diaminononanoate + CO2 <=> ADP + Orthophosphate + Dethiobiotin (R03182, EC 6.3.3.3). Catalysed by dethiobiotin synthetase: bioD (KU46_1492).
5) Dethiobiotin <=> Biotin. Dethiobiotin + Sulfur donor + 2 S-Adenosyl-L-methionine + 2 e- + 2 H+ <=> Biotin + 2 L-Methionine + 2 5'-Deoxyadenosine (R01078, EC 2.8.1.6). Catalysed by biotin synthase: bioB (KU46_1496).

## Adenine ribonucleotide biosynthesis, IMP => ADP,ATP (module M00049, complete in this genome)
1) IMP <=> N6-(1,2-Dicarboxyethyl)-AMP. GTP + IMP + L-Aspartate <=> GDP + Orthophosphate + N6-(1,2-Dicarboxyethyl)-AMP (R01135, EC 6.3.4.4). Catalysed by adenylosuccinate synthase: purA (KU46_704).
2) N6-(1,2-Dicarboxyethyl)-AMP <=> AMP. N6-(1,2-Dicarboxyethyl)-AMP <=> Fumarate + AMP (R01083, EC 4.3.2.2). Catalysed by adenylosuccinate lyase: purB.
3) AMP <=> ADP. ATP + AMP <=> 2 ADP (R00127, EC 2.7.4.3). Catalysed by adenylate kinase: KU46_1371.
4) ADP <=> ATP. ATP + NDP <=> ADP + Nucleoside triphosphate (R00331, EC 2.7.4.6). Catalysed by nucleoside-diphosphate kinase: KU46_806.

## CMP-KDO biosynthesis, ribulose-5P => CMP-KDO (module M00063, complete in this genome)
1) D-Ribulose 5-phosphate <=> D-Arabinose 5-phosphate. D-Arabinose 5-phosphate <=> D-Ribulose 5-phosphate (R01530, EC 5.3.1.13). Catalysed by arabinose-5-phosphate isomerase: KU46_1842.
2) D-Arabinose 5-phosphate <=> 3-Deoxy-D-manno-octulosonate 8-phosphate. 3-Deoxy-D-manno-octulosonate 8-phosphate + Orthophosphate <=> Phosphoenolpyruvate + D-Arabinose 5-phosphate + H2O (R03254, EC 2.5.1.55). Catalysed by 2-dehydro-3-deoxyphosphooctonate aldolase (KDO 8-P synthase): kdsA (KU46_1147).
3) 3-Deoxy-D-manno-octulosonate 8-phosphate <=> 3-Deoxy-D-manno-octulosonate. 3-Deoxy-D-manno-octulosonate 8-phosphate + H2O <=> 3-Deoxy-D-manno-octulosonate + Orthophosphate (R03350, EC 3.1.3.45). Catalysed by 3-deoxy-D-manno-octulosonate 8-phosphate phosphatase (KDO 8-P phosphatase): KU46_1587.
4) 3-Deoxy-D-manno-octulosonate <=> CMP-3-deoxy-D-manno-octulosonate. CTP + 3-Deoxy-D-manno-octulosonate <=> Diphosphate + CMP-3-deoxy-D-manno-octulosonate (R03351, EC 2.7.7.38). Catalysed by 3-deoxy-manno-octulosonate cytidylyltransferase (CMP-KDO synthetase): kdsB (KU46_1431).

## Glycine cleavage system (module M00621, complete in this genome)
1) Glycine + Lipoylprotein <=> [Protein]-S8-aminomethyldihydrolipoyllysine + CO2 (R03425, EC 1.4.4.2). Catalysed by glycine cleavage system P protein (glycine dehydrogenase) subunit 1: KU46_1038; glycine cleavage system P protein (glycine dehydrogenase) subunit 2: KU46_1039.
2) [Protein]-S8-aminomethyldihydrolipoyllysine + Tetrahydrofolate <=> Dihydrolipoylprotein + 5,10-Methylenetetrahydrofolate + Ammonia (R04125, EC 2.1.2.10). Catalysed by glycine cleavage system T protein (aminomethyltransferase): gcvT (KU46_1036).
3) Dihydrolipoylprotein <=> Lipoylprotein. Dihydrolipoylprotein + NAD+ <=> Lipoylprotein + NADH + H+ (R03815, EC 1.8.1.4). Catalysed by dihydrolipoyl dehydrogenase: lpdA.
4) From the substrate of step 2: Glycine + Tetrahydrofolate <=> Ammonia + 5,10-Methylenetetrahydrofolate. Glycine + Tetrahydrofolate + NAD+ <=> 5,10-Methylenetetrahydrofolate + Ammonia + CO2 + NADH + H+ (R01221, EC 1.4.1.27). Catalysed by glycine cleavage system P protein (glycine dehydrogenase) subunit 1: KU46_1038; glycine cleavage system P protein (glycine dehydrogenase) subunit 2: KU46_1039; dihydrolipoyl dehydrogenase: lpdA; glycine cleavage system T protein (aminomethyltransferase): gcvT; glycine cleavage system H protein: gcvH (KU46_1037), gcvH (KU46_1267).

## Galactose degradation, Leloir pathway, galactose => alpha-D-glucose-1P (module M00632, complete in this genome)
1) D-Galactose <=> alpha-D-Galactose (R10619, EC 5.1.3.3). Catalysed by aldose 1-epimerase: KU46_1386.
2) alpha-D-Galactose <=> alpha-D-Galactose 1-phosphate. ATP + alpha-D-Galactose <=> ADP + alpha-D-Galactose 1-phosphate (R01092, EC 2.7.1.6). Catalysed by galactokinase: galK (KU46_1435).
3) alpha-D-Galactose 1-phosphate + UDP-glucose <=> UDP-alpha-D-galactose + D-Glucose 1-phosphate. UDP-glucose + alpha-D-Galactose 1-phosphate <=> D-Glucose 1-phosphate + UDP-alpha-D-galactose (R00955, EC 2.7.7.12). Catalysed by UDPglucose--hexose-1-phosphate uridylyltransferase: galT (KU46_1436).
4) UDP-alpha-D-galactose <=> UDP-glucose. UDP-glucose <=> UDP-alpha-D-galactose (R00291, EC 5.1.3.2). Catalysed by UDP-glucose 4-epimerase: galE (KU46_1839).

## Leucine biosynthesis, 2-oxoisovalerate => 2-oxoisocaproate (module M00432, complete in this genome)
1) 3-Methyl-2-oxobutanoic acid + Acetyl-CoA <=> alpha-Isopropylmalate. alpha-Isopropylmalate + CoA <=> Acetyl-CoA + 3-Methyl-2-oxobutanoic acid + H2O (R01213, EC 2.3.3.13). Catalysed by 2-isopropylmalate synthase: KU46_576.
2) alpha-Isopropylmalate => (2R,3S)-3-Isopropylmalate. alpha-Isopropylmalate <=> 2-Isopropylmaleate + H2O (R03968, EC 4.2.1.33). Catalysed by 3-isopropylmalate/(R)-2-methylmalate dehydratase large subunit: leuC (KU46_575); 3-isopropylmalate/(R)-2-methylmalate dehydratase small subunit: leuD (KU46_574). Then: (2R,3S)-3-Isopropylmalate <=> 2-Isopropylmaleate + H2O (R04001, EC 4.2.1.33). Catalysed by 3-isopropylmalate/(R)-2-methylmalate dehydratase large subunit: leuC; 3-isopropylmalate/(R)-2-methylmalate dehydratase small subunit: leuD.
3) (2R,3S)-3-Isopropylmalate <=> 4-Methyl-2-oxopentanoate. (2R,3S)-3-Isopropylmalate + NAD+ <=> (2S)-2-Isopropyl-3-oxosuccinate + NADH + H+ (R04426, EC 1.1.1.85). Catalysed by 3-isopropylmalate dehydrogenase: leuB (KU46_573). Then: 4-Methyl-2-oxopentanoate + CO2 <=> (2S)-2-Isopropyl-3-oxosuccinate (R01652). Non-enzymatic.

## Fatty acid biosynthesis, initiation (module M00082, complete in this genome)
1) Acetyl-CoA <=> Malonyl-CoA. ATP + Acetyl-CoA + HCO3- <=> ADP + Orthophosphate + Malonyl-CoA (R00742, EC 6.4.1.2). Catalysed by acetyl-CoA carboxylase, biotin carboxylase subunit: accC (KU46_1104); acetyl-CoA carboxylase carboxyl transferase subunit alpha: accA (KU46_181); acetyl-CoA carboxylase carboxyl transferase subunit beta: accD (KU46_807); acetyl-CoA carboxylase biotin carboxyl carrier protein: accB (KU46_1103).
2) Malonyl-CoA <=> Malonyl-[acyl-carrier protein]. Malonyl-CoA + Acyl-carrier protein <=> CoA + Malonyl-[acyl-carrier protein] (R01626, EC 2.3.1.39). Catalysed by [acyl-carrier-protein] S-malonyltransferase: fabD (KU46_1967).
3) From the substrate of step 1: Acetyl-CoA <=> Acetyl-[acyl-carrier protein]. Reaction R01624. No gene is listed for this step.
4) Acetyl-[acyl-carrier protein] + Malonyl-[acyl-carrier protein] <=> Acetoacetyl-[acp]. Reaction R04355 (KU46_227, fabF, KU46_224), as in step 1 of module M00083.
- Alternative to steps 3-4: Acetyl-CoA + Malonyl-[acyl-carrier protein] <=> Acetoacetyl-[acp]. Acetyl-CoA + Malonyl-[acyl-carrier protein] <=> Acetoacetyl-[acp] + CoA + CO2 (R10707, EC 2.3.1.180). Catalysed by 3-oxoacyl-[acyl-carrier-protein] synthase III: fabH (KU46_1966).

## dTDP-L-Rha biosynthesis, Glc-1P => dTDP-L-Rha (module M00793, complete in this genome)
1) D-Glucose 1-phosphate <=> dTDP-glucose. dTTP + D-Glucose 1-phosphate <=> Diphosphate + dTDP-glucose (R02328, EC 2.7.7.24). Catalysed by glucose-1-phosphate thymidylyltransferase: rfbA (KU46_61).
2) dTDP-glucose <=> dTDP-4-oxo-6-deoxy-D-glucose. dTDP-glucose <=> dTDP-4-oxo-6-deoxy-D-glucose + H2O (R06513, EC 4.2.1.46). Catalysed by dTDP-glucose 4,6-dehydratase: rfbB (KU46_58).
3) dTDP-4-oxo-6-deoxy-D-glucose <=> dTDP-4-dehydro-beta-L-rhamnose (R06514, EC 5.1.3.13). Catalysed by dTDP-4-dehydrorhamnose 3,5-epimerase: rfbC (KU46_60).
4) dTDP-4-dehydro-beta-L-rhamnose <=> dTDP-L-rhamnose. dTDP-L-rhamnose + NADP+ <=> dTDP-4-dehydro-beta-L-rhamnose + NADPH + H+ (R02777, EC 1.1.1.133). Catalysed by dTDP-4-dehydrorhamnose reductase: rfbD (KU46_59).

## Glycogen biosynthesis, glucose-1P => glycogen/starch (module M00854, complete in this genome)
1) D-Glucose 1-phosphate <=> UDP-glucose. UTP + D-Glucose 1-phosphate <=> Diphosphate + UDP-glucose (R00289, EC 2.7.7.9). Catalysed by UTP--glucose-1-phosphate uridylyltransferase: galU (KU46_1412).
2) UDP-glucose <=> Amylose. Reaction R00292. No gene is listed for this step.
3) From the substrate of step 1: D-Glucose 1-phosphate <=> ADP-glucose. ATP + D-Glucose 1-phosphate <=> Diphosphate + ADP-glucose (R00948, EC 2.7.7.27). Catalysed by glucose-1-phosphate adenylyltransferase: glgC (KU46_1051).
4) ADP-glucose <=> Amylose. ADP-glucose + Amylose <=> ADP + Amylose (R02421, EC 2.4.1.21). Catalysed by starch synthase: glgA (KU46_1052).
5) Amylose <=> Starch (R02110, EC 2.4.1.18). Catalysed by 1,4-alpha-glucan branching enzyme: glgB (KU46_1049).

## Lipoic acid biosynthesis, plants and bacteria, octanoyl-ACP => dihydrolipoyl-E2/H (module M00881, complete in this genome)
1) Octanoyl-[acp] <=> [Lipoyl-carrier protein E2]-N6-octanoyl-L-lysine. Octanoyl-[acp] + Lipoyl-carrier protein E2 <=> [Lipoyl-carrier protein E2]-N6-octanoyl-L-lysine + Acyl-carrier protein (R12427, EC 2.3.1.181). Catalysed by lipoyl(octanoyl) transferase: lipB (KU46_1591).
2) [Lipoyl-carrier protein E2]-N6-octanoyl-L-lysine <=> Enzyme N6-(dihydrolipoyl)lysine. [Lipoyl-carrier protein E2]-N6-octanoyl-L-lysine + [Fe-S] cluster scaffold protein carrying a [4Fe-4S]2+ cluster + 2 S-Adenosyl-L-methionine + 2 Reduced [2Fe-2S] ferredoxin + 8 H+ <=> Enzyme N6-(dihydrolipoyl)lysine + [Fe-S] cluster scaffold protein + 2 Hydrogen sulfide + 4 Fe2+ + 2 L-Methionine + 2 5'-Deoxyadenosine + 2 Oxidized [2Fe-2S] ferredoxin (R12423, EC 2.8.1.8). Catalysed by lipoyl synthase: lipA (KU46_1739).
3) From the substrate of step 1: Octanoyl-[acp] <=> [Glycine cleavage system H]-N6-octanoyl-L-lysine. Octanoyl-[acp] + Glycine cleavage system H <=> [Glycine cleavage system H]-N6-octanoyl-L-lysine + Acyl-carrier protein (R12428, EC 2.3.1.181). Catalysed by lipoyl(octanoyl) transferase: lipB.
4) [Glycine cleavage system H]-N6-octanoyl-L-lysine <=> Dihydrolipoylprotein. [Glycine cleavage system H]-N6-octanoyl-L-lysine + [Fe-S] cluster scaffold protein carrying a [4Fe-4S]2+ cluster + 2 S-Adenosyl-L-methionine + 2 Reduced [2Fe-2S] ferredoxin + 8 H+ <=> Dihydrolipoylprotein + [Fe-S] cluster scaffold protein + 2 Hydrogen sulfide + 4 Fe2+ + 2 L-Methionine + 2 5'-Deoxyadenosine + 2 Oxidized [2Fe-2S] ferredoxin (R12424, EC 2.8.1.8). Catalysed by lipoyl synthase: lipA.

## Serine biosynthesis, glycerate-3P => serine (module M00020, complete in this genome)
1) 3-Phospho-D-glycerate <=> 3-Phosphonooxypyruvate. 3-Phospho-D-glycerate + NAD+ <=> 3-Phosphonooxypyruvate + NADH + H+ (R01513, EC 1.1.1.95). Catalysed by D-3-phosphoglycerate dehydrogenase / 2-oxoglutarate reductase: KU46_1877.
2) 3-Phosphonooxypyruvate <=> O-Phospho-L-serine. O-Phospho-L-serine + 2-Oxoglutarate <=> 3-Phosphonooxypyruvate + L-Glutamate (R04173, EC 2.6.1.52). Catalysed by phosphoserine aminotransferase: KU46_1449.
3) O-Phospho-L-serine <=> L-Serine. O-Phospho-L-serine + H2O <=> L-Serine + Orthophosphate (R00582, EC 3.1.3.3). Catalysed by phosphoserine phosphatase: KU46_1245.

## Proline biosynthesis, glutamate => proline (module M00015, complete in this genome)
1) L-Glutamate <=> L-Glutamyl 5-phosphate. ATP + L-Glutamate <=> ADP + L-Glutamyl 5-phosphate (R00239, EC 2.7.2.11). Catalysed by glutamate 5-kinase: proB (KU46_743).
2) L-Glutamyl 5-phosphate <=> L-Glutamate 5-semialdehyde. L-Glutamate 5-semialdehyde + Orthophosphate + NADP+ <=> L-Glutamyl 5-phosphate + NADPH + H+ (R03313, EC 1.2.1.41). Catalysed by glutamate-5-semialdehyde dehydrogenase: proA (KU46_744).
3) L-Glutamate 5-semialdehyde <=> (S)-1-Pyrroline-5-carboxylate. L-Glutamate 5-semialdehyde <=> (S)-1-Pyrroline-5-carboxylate + H2O (R03314). Non-enzymatic.
4) (S)-1-Pyrroline-5-carboxylate <=> L-Proline. L-Proline + NADP+ <=> (S)-1-Pyrroline-5-carboxylate + NADPH + H+ (R01251, EC 1.5.1.2). Catalysed by pyrroline-5-carboxylate reductase: proC (KU46_104).

## UDP-Glc biosynthesis, Glc => UDP-Glc (module M00549, complete in this genome)
1) alpha-D-Glucose <=> alpha-D-Glucose 6-phosphate. ATP + alpha-D-Glucose <=> ADP + alpha-D-Glucose 6-phosphate (R01786, EC 2.7.1.2). Catalysed by glucokinase: glk (KU46_982); glucokinase: KU46_1153, KU46_1154, KU46_1491.
2) alpha-D-Glucose 6-phosphate <=> D-Glucose 1-phosphate. D-Glucose 1-phosphate <=> alpha-D-Glucose 6-phosphate (R00959, EC 5.4.2.2). Catalysed by phosphoglucomutase: pgm (KU46_1050).
3) D-Glucose 1-phosphate <=> UDP-glucose. Reaction R00289 (galU), as in step 1 of module M00854.

## Phosphatidylethanolamine (PE) biosynthesis, PA => PS => PE (module M00093, complete in this genome)
1) Phosphatidate <=> CDP-diacylglycerol. CTP + Phosphatidate <=> Diphosphate + CDP-diacylglycerol (R01799, EC 2.7.7.41). Catalysed by phosphatidate cytidylyltransferase: KU46_760.
2) CDP-diacylglycerol <=> Phosphatidylserine. CDP-diacylglycerol + L-Serine <=> CMP + Phosphatidylserine (R01800, EC 2.7.8.8). Catalysed by CDP-diacylglycerol---serine O-phosphatidyltransferase: KU46_887.
3) Phosphatidylserine <=> Phosphatidylethanolamine. Phosphatidylserine <=> Phosphatidylethanolamine + CO2 (R02055, EC 4.1.1.65). Catalysed by phosphatidylserine decarboxylase: psd (KU46_1005).

## Arginine biosynthesis, ornithine => arginine (module M00844, complete in this genome)
1) Carbamoyl phosphate + L-Ornithine <=> L-Citrulline. Carbamoyl phosphate + L-Ornithine <=> Orthophosphate + L-Citrulline (R01398, EC 2.1.3.3). Catalysed by ornithine carbamoyltransferase: argF (KU46_796).
2) L-Citrulline + L-Aspartate <=> N-(L-Arginino)succinate. ATP + L-Citrulline + L-Aspartate <=> AMP + Diphosphate + N-(L-Arginino)succinate (R01954, EC 6.3.4.5). Catalysed by argininosuccinate synthase: argG (KU46_803).
3) N-(L-Arginino)succinate <=> L-Arginine + Fumarate. N-(L-Arginino)succinate <=> Fumarate + L-Arginine (R01086, EC 4.3.2.1). Catalysed by argininosuccinate lyase: argH (KU46_802).

## GDP-Man biosynthesis, Fru-6P => GDP-Man (module M01000, complete in this genome)
1) D-Fructose 6-phosphate <=> D-Mannose 6-phosphate. D-Mannose 6-phosphate <=> D-Fructose 6-phosphate (R00772, EC 5.3.1.8). Catalysed by mannose-6-phosphate isomerase: KU46_934.
2) D-Mannose 6-phosphate <=> D-Mannose 1-phosphate (R01818, EC 5.4.2.8). Catalysed by phosphomannomutase: KU46_41.
3) D-Mannose 1-phosphate <=> GDP-mannose. GTP + D-Mannose 1-phosphate <=> Diphosphate + GDP-mannose (R00885, EC 2.7.7.13). Catalysed by mannose-1-phosphate guanylyltransferase: KU46_65.

## Cysteine biosynthesis, serine => cysteine (module M00021, complete in this genome)
1) L-Serine <=> O-Acetyl-L-serine. L-Serine + Acetyl-CoA <=> O-Acetyl-L-serine + CoA (R00586, EC 2.3.1.30). Catalysed by serine O-acetyltransferase: KU46_752.
2) O-Acetyl-L-serine + Hydrogen sulfide <=> L-Cysteine. O-Acetyl-L-serine + Hydrogen sulfide <=> L-Cysteine + Acetate (R00897, EC 2.5.1.47). Catalysed by cysteine synthase: cysK (KU46_754).

## Glutathione biosynthesis, glutamate => glutathione (module M00118, complete in this genome)
1) L-Glutamate <=> gamma-L-Glutamyl-L-cysteine. ATP + L-Glutamate + L-Cysteine <=> ADP + Orthophosphate + gamma-L-Glutamyl-L-cysteine (R00894, EC 6.3.2.2). Catalysed by glutamate---cysteine ligase: gshA (KU46_812).
2) gamma-L-Glutamyl-L-cysteine <=> Glutathione. ATP + gamma-L-Glutamyl-L-cysteine + Glycine <=> ADP + Orthophosphate + Glutathione (R00497, EC 6.3.2.3). Catalysed by glutathione synthase: gshB (KU46_1482).

## Phosphate acetyltransferase-acetate kinase pathway, acetyl-CoA => acetate (module M00579, complete in this genome)
1) Acetyl-CoA <=> Acetyl phosphate. Acetyl-CoA + Orthophosphate <=> CoA + Acetyl phosphate (R00230, EC 2.3.1.8). Catalysed by phosphate acetyltransferase: pta (KU46_647).
2) Acetyl phosphate <=> Acetate. ATP + Acetate <=> ADP + Acetyl phosphate (R00315, EC 2.7.2.1). Catalysed by acetate kinase: ackA (KU46_646).

## Glycogen degradation, glycogen => glucose-6P (module M00855, complete in this genome)
1) Starch <=> D-Glucose 1-phosphate. Starch + Orthophosphate <=> Amylose + D-Glucose 1-phosphate (R02111, EC 2.4.1.1). Catalysed by glycogen phosphorylase: glgP (KU46_1054); 4-alpha-glucanotransferase: malQ (KU46_1055); pullulanase: pulA (KU46_1048).
2) D-Glucose 1-phosphate <=> D-Glucose 6-phosphate (R08639, EC 5.4.2.2). Catalysed by phosphoglucomutase: pgm.

## Proline degradation, proline => glutamate (module M00970, complete in this genome)
1) L-Proline <=> (S)-1-Pyrroline-5-carboxylate. L-Proline + Quinone <=> (S)-1-Pyrroline-5-carboxylate + Hydroquinone (R01253, EC 1.5.5.2). Catalysed by RHH-type transcriptional regulator, proline utilization regulon repressor / proline dehydrogenase / delta 1-pyrroline-5-carboxylate dehydrogenase: KU46_1382.
2) (S)-1-Pyrroline-5-carboxylate <=> L-Glutamate 5-semialdehyde. L-Glutamate 5-semialdehyde <=> (S)-1-Pyrroline-5-carboxylate + H2O (R03314). Non-enzymatic.
3) L-Glutamate 5-semialdehyde <=> L-Glutamate. L-Glutamate 5-semialdehyde + NADP+ + H2O <=> L-Glutamate + NADPH + H+ (R13148, EC 1.2.1.88). Catalysed by RHH-type transcriptional regulator, proline utilization regulon repressor / proline dehydrogenase / delta 1-pyrroline-5-carboxylate dehydrogenase: KU46_1382.

## GDP-L-Fuc biosynthesis, GDP-Man => GDP-L-Fuc (module M01016, complete in this genome)
1) GDP-mannose <=> GDP-4-dehydro-6-deoxy-D-mannose. GDP-mannose <=> GDP-4-dehydro-6-deoxy-D-mannose + H2O (R00888, EC 4.2.1.47). Catalysed by GDPmannose 4,6-dehydratase: gmd (KU46_64).
2) GDP-4-dehydro-6-deoxy-D-mannose <=> GDP-L-fucose. GDP-L-fucose + NADP+ <=> GDP-4-dehydro-6-deoxy-D-mannose + NADPH + H+ (R05692, EC 1.1.1.271). Catalysed by GDP-L-fucose synthase: KU46_62.

## beta-Oxidation (module M00087, partly present)
1) Palmitoyl-CoA <=> trans-Hexadec-2-enoyl-CoA. Palmitoyl-CoA + FAD <=> trans-Hexadec-2-enoyl-CoA + FADH2 (R01279, EC 1.3.99.-). Catalysed by acyl-CoA dehydrogenase: KU46_74.
2) trans-Hexadec-2-enoyl-CoA <=> (S)-3-Hydroxyhexadecanoyl-CoA. Reaction R04738. No gene is listed for this step.
3) (S)-3-Hydroxyhexadecanoyl-CoA <=> 3-Oxopalmitoyl-CoA. (S)-3-Hydroxyhexadecanoyl-CoA + NAD+ <=> 3-Oxopalmitoyl-CoA + NADH + H+ (R04737, EC 1.1.1.35). Catalysed by 3-hydroxyacyl-CoA dehydrogenase: KU46_75.
4) 3-Oxopalmitoyl-CoA <=> Tetradecanoyl-CoA + Acetyl-CoA. Tetradecanoyl-CoA + Acetyl-CoA <=> CoA + 3-Oxopalmitoyl-CoA (R03991, EC 2.3.1.16). Catalysed by acetyl-CoA acyltransferase: KU46_76.
5) Tetradecanoyl-CoA <=> trans-Tetradec-2-enoyl-CoA. Tetradecanoyl-CoA + FAD <=> trans-Tetradec-2-enoyl-CoA + FADH2 (R03990, EC 1.3.99.-). Catalysed by acyl-CoA dehydrogenase: KU46_74.
6) trans-Tetradec-2-enoyl-CoA <=> (S)-3-Hydroxytetradecanoyl-CoA. Reaction R04740. No gene is listed for this step.
7) (S)-3-Hydroxytetradecanoyl-CoA <=> 3-Oxotetradecanoyl-CoA. (S)-3-Hydroxytetradecanoyl-CoA + NAD+ <=> 3-Oxotetradecanoyl-CoA + NADH (R04739, EC 1.1.1.35). Catalysed by 3-hydroxyacyl-CoA dehydrogenase: KU46_75.
8) 3-Oxotetradecanoyl-CoA <=> Lauroyl-CoA + Acetyl-CoA. Lauroyl-CoA + Acetyl-CoA <=> CoA + 3-Oxotetradecanoyl-CoA (R03858, EC 2.3.1.16). Catalysed by acetyl-CoA acyltransferase: KU46_76.
9) Lauroyl-CoA <=> 2-trans-Dodecenoyl-CoA. Lauroyl-CoA + FAD <=> 2-trans-Dodecenoyl-CoA + FADH2 (R03857, EC 1.3.99.-). Catalysed by acyl-CoA dehydrogenase: KU46_74.
10) 2-trans-Dodecenoyl-CoA <=> (S)-3-Hydroxydodecanoyl-CoA. Reaction R04170. No gene is listed for this step.
11) (S)-3-Hydroxydodecanoyl-CoA <=> 3-Oxododecanoyl-CoA. (S)-3-Hydroxydodecanoyl-CoA + NAD+ <=> 3-Oxododecanoyl-CoA + NADH + H+ (R04741, EC 1.1.1.35). Catalysed by 3-hydroxyacyl-CoA dehydrogenase: KU46_75.
12) 3-Oxododecanoyl-CoA <=> Decanoyl-CoA + Acetyl-CoA. Decanoyl-CoA + Acetyl-CoA <=> CoA + 3-Oxododecanoyl-CoA (R04742, EC 2.3.1.16). Catalysed by acetyl-CoA acyltransferase: KU46_76.
13) Decanoyl-CoA <=> trans-Dec-2-enoyl-CoA. Decanoyl-CoA + FAD <=> trans-Dec-2-enoyl-CoA + FADH2 (R04754, EC 1.3.99.-). Catalysed by acyl-CoA dehydrogenase: KU46_74.
14) trans-Dec-2-enoyl-CoA <=> (S)-Hydroxydecanoyl-CoA. Reaction R04744. No gene is listed for this step.
15) (S)-Hydroxydecanoyl-CoA <=> 3-Oxodecanoyl-CoA. (S)-Hydroxydecanoyl-CoA + NAD+ <=> 3-Oxodecanoyl-CoA + NADH + H+ (R04743, EC 1.1.1.35). Catalysed by 3-hydroxyacyl-CoA dehydrogenase: KU46_75.
16) 3-Oxodecanoyl-CoA <=> Octanoyl-CoA + Acetyl-CoA. Octanoyl-CoA + Acetyl-CoA <=> CoA + 3-Oxodecanoyl-CoA (R03778, EC 2.3.1.16). Catalysed by acetyl-CoA acyltransferase: KU46_76.
17) Octanoyl-CoA <=> trans-Oct-2-enoyl-CoA. Octanoyl-CoA + FAD <=> trans-Oct-2-enoyl-CoA + FADH2 (R03777, EC 1.3.99.-). Catalysed by acyl-CoA dehydrogenase: KU46_74.
18) trans-Oct-2-enoyl-CoA <=> (S)-3-Hydroxyoctanoyl-CoA. Reaction R04746. No gene is listed for this step.
19) (S)-3-Hydroxyoctanoyl-CoA <=> 3-Oxooctanoyl-CoA. (S)-3-Hydroxyoctanoyl-CoA + NAD+ <=> 3-Oxooctanoyl-CoA + NADH + H+ (R04745, EC 1.1.1.35). Catalysed by 3-hydroxyacyl-CoA dehydrogenase: KU46_75.
20) 3-Oxooctanoyl-CoA <=> Hexanoyl-CoA + Acetyl-CoA. Hexanoyl-CoA + Acetyl-CoA <=> CoA + 3-Oxooctanoyl-CoA (R04747, EC 2.3.1.16). Catalysed by acetyl-CoA acyltransferase: KU46_76.
21) Hexanoyl-CoA <=> trans-Hex-2-enoyl-CoA. Hexanoyl-CoA + FAD <=> trans-Hex-2-enoyl-CoA + FADH2 (R04751, EC 1.3.99.-). Catalysed by acyl-CoA dehydrogenase: KU46_74.
22) trans-Hex-2-enoyl-CoA <=> (S)-Hydroxyhexanoyl-CoA. Reaction R04749. No gene is listed for this step.
23) (S)-Hydroxyhexanoyl-CoA <=> 3-Oxohexanoyl-CoA. (S)-Hydroxyhexanoyl-CoA + NAD+ <=> 3-Oxohexanoyl-CoA + NADH + H+ (R04748, EC 1.1.1.35). Catalysed by 3-hydroxyacyl-CoA dehydrogenase: KU46_75.
24) 3-Oxohexanoyl-CoA <=> Butanoyl-CoA + Acetyl-CoA. Acetyl-CoA + Butanoyl-CoA <=> CoA + 3-Oxohexanoyl-CoA (R01177, EC 2.3.1.16). Catalysed by acetyl-CoA acyltransferase: KU46_76.
25) Butanoyl-CoA <=> Crotonoyl-CoA. Butanoyl-CoA + FAD <=> FADH2 + Crotonoyl-CoA (R01175, EC 1.3.99.-). Catalysed by acyl-CoA dehydrogenase: KU46_74.
26) Crotonoyl-CoA <=> (S)-3-Hydroxybutanoyl-CoA. Reaction R03026. No gene is listed for this step.
27) (S)-3-Hydroxybutanoyl-CoA <=> Acetoacetyl-CoA. (S)-3-Hydroxybutanoyl-CoA + NAD+ <=> Acetoacetyl-CoA + NADH + H+ (R01975, EC 1.1.1.35). Catalysed by 3-hydroxyacyl-CoA dehydrogenase: KU46_75.
28) Acetoacetyl-CoA <=> Acetyl-CoA. 2 Acetyl-CoA <=> CoA + Acetoacetyl-CoA (R00238, EC 2.3.1.16). Catalysed by acetyl-CoA acyltransferase: KU46_76.

## Tetrahydrofolate biosynthesis, GTP => THF (module M00126, partly present)
1) GTP <=> Formamidopyrimidine nucleoside triphosphate. GTP + H2O <=> Formamidopyrimidine nucleoside triphosphate (R00428, EC 3.5.4.16). Catalysed by GTP cyclohydrolase IA: KU46_1511.
2) Formamidopyrimidine nucleoside triphosphate <=> 2,5-Diaminopyrimidine nucleoside triphosphate. Formamidopyrimidine nucleoside triphosphate + H2O <=> 2,5-Diaminopyrimidine nucleoside triphosphate + Formate (R05046, EC 3.5.4.16). Catalysed by GTP cyclohydrolase IA: KU46_1511.
3) 2,5-Diaminopyrimidine nucleoside triphosphate <=> 2,5-Diamino-6-(5'-triphosphoryl-3',4'-trihydroxy-2'-oxopentyl)-amino-4-oxopyrimidine (R05048, EC 3.5.4.16). Catalysed by GTP cyclohydrolase IA: KU46_1511.
4) 2,5-Diamino-6-(5'-triphosphoryl-3',4'-trihydroxy-2'-oxopentyl)-amino-4-oxopyrimidine <=> 7,8-Dihydroneopterin 3'-triphosphate. 7,8-Dihydroneopterin 3'-triphosphate + H2O <=> 2,5-Diamino-6-(5'-triphosphoryl-3',4'-trihydroxy-2'-oxopentyl)-amino-4-oxopyrimidine (R04639, EC 3.5.4.16). Catalysed by GTP cyclohydrolase IA: KU46_1511.
5) 7,8-Dihydroneopterin 3'-triphosphate <=> Dihydroneopterin phosphate. Reaction R04638. No gene is listed for this step.
6) Dihydroneopterin phosphate <=> 7,8-Dihydroneopterin. Reaction R04621. No gene is listed for this step.
7) 7,8-Dihydroneopterin <=> 6-(Hydroxymethyl)-7,8-dihydropterin. 7,8-Dihydroneopterin <=> Glycolaldehyde + 6-(Hydroxymethyl)-7,8-dihydropterin (R03504, EC 4.1.2.25). Catalysed by 7,8-dihydroneopterin aldolase/epimerase/oxygenase: KU46_1501.
8) 6-(Hydroxymethyl)-7,8-dihydropterin <=> 6-Hydroxymethyl-7,8-dihydropterin diphosphate. ATP + 6-(Hydroxymethyl)-7,8-dihydropterin <=> AMP + 6-Hydroxymethyl-7,8-dihydropterin diphosphate (R03503, EC 2.7.6.3). Catalysed by 2-amino-4-hydroxy-6-hydroxymethyldihydropteridine diphosphokinase / dihydropteroate synthase: folK (KU46_1500).
9) From the product of step 7: 6-(Hydroxymethyl)-7,8-dihydropterin <=> Dihydropteroate. 6-(Hydroxymethyl)-7,8-dihydropterin + 4-Aminobenzoate <=> Dihydropteroate + H2O (R03066, EC 2.5.1.15). Catalysed by 2-amino-4-hydroxy-6-hydroxymethyldihydropteridine diphosphokinase / dihydropteroate synthase: folK.
10) From the product of step 8: 6-Hydroxymethyl-7,8-dihydropterin diphosphate <=> Dihydropteroate. 6-Hydroxymethyl-7,8-dihydropterin diphosphate + 4-Aminobenzoate <=> Diphosphate + Dihydropteroate (R03067, EC 2.5.1.15). Catalysed by 2-amino-4-hydroxy-6-hydroxymethyldihydropteridine diphosphokinase / dihydropteroate synthase: folK.
11) Dihydropteroate <=> Dihydrofolate. ATP + Dihydropteroate + L-Glutamate <=> ADP + Orthophosphate + Dihydrofolate (R02237, EC 6.3.2.12, 6.3.2.17). Catalysed by dihydrofolate synthase / folylpolyglutamate synthase: folC (KU46_808).
